SRR9205920.asm1 (Gibbons-Lab/2021_microbiome_course_data): Transport, Inner Membrane (part 2 of 2)
Organism: an organism or community that the file does not name
179 reactions and 82 genes.
The model file names no subsystems; reactions are grouped by the subsystem or pathway that their identifiers have in BiGG, VMH, KEGG or MetaCyc, so a group may be only a fragment of its pathway.

95. Phosphatidylethanolamine transport via ABC system (n-C14:1, periplasm)
   ATP [cytosol] + H2O [cytosol] + Phosphatidylethanolamine (ditetradec-7-enoyl, n-C14:1) [cytosol] => ADP [cytosol] + H+ [cytosol] + Phosphatidylethanolamine (ditetradec-7-enoyl, n-C14:1) [periplasm] + Phosphate [cytosol]
   Genes: k141_226_42
   MetaNetX MNXR102443

96. Phosphatidylethanolamine transport via ABC system (n-C16:0, periplasm)
   ATP [cytosol] + H2O [cytosol] + Phosphatidylethanolamine (dihexadecanoyl, n-C16:0) [cytosol] => ADP [cytosol] + H+ [cytosol] + Phosphatidylethanolamine (dihexadecanoyl, n-C16:0) [periplasm] + Phosphate [cytosol]
   Genes: k141_226_42
   MetaNetX MNXR102444

97. Phosphatidylethanolamine transport via ABC system (n-C16:1, periplasm)
   ATP [cytosol] + H2O [cytosol] + Phosphatidylethanolamine (dihexadec-9enoyl, n-C16:1) [cytosol] => ADP [cytosol] + H+ [cytosol] + Phosphatidylethanolamine (dihexadec-9enoyl, n-C16:1) [periplasm] + Phosphate [cytosol]
   Genes: k141_226_42
   MetaNetX MNXR102445

98. Phosphatidylethanolamine transport via ABC system (n-C18:0, periplasm)
   ATP [cytosol] + H2O [cytosol] + Phosphatidylethanolamine (dioctadecanoyl, n-C18:0) [cytosol] => ADP [cytosol] + H+ [cytosol] + Phosphatidylethanolamine (dioctadecanoyl, n-C18:0) [periplasm] + Phosphate [cytosol]
   Genes: k141_226_42
   MetaNetX MNXR102450

99. Phosphatidylethanolamine transport via ABC system (n-C18:1, periplasm)
   ATP [cytosol] + H2O [cytosol] + Phosphatidylethanolamine (dioctadec-11-enoyl, n-C18:1) [cytosol] => ADP [cytosol] + H+ [cytosol] + Phosphatidylethanolamine (dioctadec-11-enoyl, n-C18:1) [periplasm] + Phosphate [cytosol]
   Genes: k141_226_42
   MetaNetX MNXR102459

100. Phosphatidylglycerol transport via ABC system (n-C12:0, periplasm)
   ATP [cytosol] + H2O [cytosol] + Phosphatidylglycerol (didodecanoyl, n-C12:0) [cytosol] => ADP [cytosol] + H+ [cytosol] + Phosphatidylglycerol (didodecanoyl, n-C12:0) [periplasm] + Phosphate [cytosol]
   Genes: k141_226_42
   MetaNetX MNXR102516

101. Phosphatidylglycerol transport via ABC system (n-C14:0, periplasm)
   ATP [cytosol] + H2O [cytosol] + Phosphatidylglycerol (ditetradecanoyl, n-C14:0) [cytosol] => ADP [cytosol] + H+ [cytosol] + Phosphatidylglycerol (ditetradecanoyl, n-C14:0) [periplasm] + Phosphate [cytosol]
   Genes: k141_226_42
   MetaNetX MNXR102517

102. Phosphatidylglycerol transport via ABC system (n-C14:1, periplasm)
   ATP [cytosol] + H2O [cytosol] + Phosphatidylglycerol (ditetradec-7-enoyl, n-C14:1) [cytosol] => ADP [cytosol] + H+ [cytosol] + Phosphatidylglycerol (ditetradec-7-enoyl, n-C14:1) [periplasm] + Phosphate [cytosol]
   Genes: k141_226_42
   MetaNetX MNXR102518

103. Phosphatidylglycerol transport via ABC system (n-C16:0, periplasm)
   ATP [cytosol] + H2O [cytosol] + Phosphatidylglycerol (dihexadecanoyl, n-C16:0) [cytosol] => ADP [cytosol] + H+ [cytosol] + Phosphatidylglycerol (dihexadecanoyl, n-C16:0) [periplasm] + Phosphate [cytosol]
   Genes: k141_226_42
   MetaNetX MNXR102519

104. Phosphatidylglycerol transport via ABC system (n-C16:1, periplasm)
   ATP [cytosol] + H2O [cytosol] + Phosphatidylglycerol (dihexadec-9-enoyl, n-C16:1) [cytosol] => ADP [cytosol] + H+ [cytosol] + Phosphatidylglycerol (dihexadec-9-enoyl, n-C16:1) [periplasm] + Phosphate [cytosol]
   Genes: k141_226_42
   MetaNetX MNXR102520

105. Phosphatidylglycerol transport via ABC system (n-C18:0, periplasm)
   ATP [cytosol] + H2O [cytosol] + Phosphatidylglycerol (dioctadecanoyl, n-C18:0) [cytosol] => ADP [cytosol] + H+ [cytosol] + Phosphatidylglycerol (dioctadecanoyl, n-C18:0) [periplasm] + Phosphate [cytosol]
   Genes: k141_226_42
   MetaNetX MNXR102521

106. Phosphatidylglycerol transport via ABC system (n-C18:1, periplasm)
   ATP [cytosol] + H2O [cytosol] + Phosphatidylglycerol (dioctadec-11-enoyl, n-C18:1) [cytosol] => ADP [cytosol] + H+ [cytosol] + Phosphatidylglycerol (dioctadec-11-enoyl, n-C18:1) [periplasm] + Phosphate [cytosol]
   Genes: k141_226_42
   MetaNetX MNXR102524

107. Phosphatidylglycerophosphate transport via ABC system (n-C12:0, periplasm)
   ATP [cytosol] + H2O [cytosol] + Phosphatidylglycerophosphate (didodecanoyl, n-C12:0) [cytosol] => ADP [cytosol] + H+ [cytosol] + Phosphatidylglycerophosphate (didodecanoyl, n-C12:0) [periplasm] + Phosphate [cytosol]
   Genes: k141_226_42
   MetaNetX MNXR102550

108. Phosphatidylglycerophosphate transport via ABC system (n-C14:0, periplasm)
   ATP [cytosol] + H2O [cytosol] + Phosphatidylglycerophosphate (ditetradecanoyl, n-C14:0) [cytosol] => ADP [cytosol] + H+ [cytosol] + Phosphatidylglycerophosphate (ditetradecanoyl, n-C14:0) [periplasm] + Phosphate [cytosol]
   Genes: k141_226_42
   MetaNetX MNXR102551

109. Phosphatidylglycerophosphate transport via ABC system (n-C14:1, periplasm)
   ATP [cytosol] + H2O [cytosol] + Phosphatidylglycerophosphate (ditetradec-7-enoyl, n-C14:1) [cytosol] => ADP [cytosol] + H+ [cytosol] + Phosphatidylglycerophosphate (ditetradec-7-enoyl, n-C14:1) [periplasm] + Phosphate [cytosol]
   Genes: k141_226_42
   MetaNetX MNXR102552

110. Phosphatidylglycerophosphate transport via ABC system (n-C16:0, periplasm)
   ATP [cytosol] + H2O [cytosol] + Phosphatidylglycerophosphate (dihexadecanoyl, n-C16:0) [cytosol] => ADP [cytosol] + H+ [cytosol] + Phosphatidylglycerophosphate (dihexadecanoyl, n-C16:0) [periplasm] + Phosphate [cytosol]
   Genes: k141_226_42
   MetaNetX MNXR102553

111. Phosphatidylglycerophosphate transport via ABC system (n-C16:1, periplasm)
   ATP [cytosol] + H2O [cytosol] + Phosphatidylglycerophosphate (dihexadec-9-enoyl, n-C16:1) [cytosol] => ADP [cytosol] + H+ [cytosol] + Phosphatidylglycerophosphate (dihexadec-9-enoyl, n-C16:1) [periplasm] + Phosphate [cytosol]
   Genes: k141_226_42
   MetaNetX MNXR102554

112. Phosphatidylglycerophosphate transport via ABC system (n-C18:0, periplasm)
   ATP [cytosol] + H2O [cytosol] + Phosphatidylglycerophosphate (dioctadecanoyl, n-C18:0) [cytosol] => ADP [cytosol] + H+ [cytosol] + Phosphatidylglycerophosphate (dioctadecanoyl, n-C18:0) [periplasm] + Phosphate [cytosol]
   Genes: k141_226_42
   MetaNetX MNXR102555

113. Phosphatidylglycerophosphate transport via ABC system (n-C18:1, periplasm)
   ATP [cytosol] + H2O [cytosol] + Phosphatidylglycerophosphate (dioctadec-11-enoyl, n-C18:1) [cytosol] => ADP [cytosol] + H+ [cytosol] + Phosphatidylglycerophosphate (dioctadec-11-enoyl, n-C18:1) [periplasm] + Phosphate [cytosol]
   Genes: k141_226_42
   MetaNetX MNXR102558

114. Phosphate transport in via three Na+ symporter (periplasm)
   3 Sodium [periplasm] + Phosphate [periplasm] => 3 Sodium [cytosol] + Phosphate [cytosol]
   Genes: k141_92_161
   MetaNetX MNXR102874

115. Inorganic diphosphatase (one proton translocation) (periplasm), EC 3.6.1.1
   H2O [cytosol] + Diphosphate [cytosol] => H+ [periplasm] + 2 Phosphate [cytosol]
   Genes: k141_31_38
   Rhea 24576, 24577; KEGG R00004; MetaNetX MNXR100808

116. L-Prolinylglycine (Pro-Gly) transport via ABC system (periplasm)
   ATP [cytosol] + H2O [cytosol] + L-Prolinylglycine [periplasm] => ADP [cytosol] + H+ [cytosol] + Phosphate [cytosol] + L-Prolinylglycine [cytosol]
   Genes: k141_256_56
   MetaNetX MNXR103190

117. Putrescine transport via ABC system (periplasm), EC 3.6.3.31
   ATP [cytosol] + H2O [cytosol] + Putrescine [periplasm] => ADP [cytosol] + H+ [cytosol] + Phosphate [cytosol] + Putrescine [cytosol]
   Genes: k141_182_36 or (k141_182_33 and k141_182_34) or (k141_182_34 and k141_182_36) or (k141_182_33 and k141_182_34 and k141_182_35) or (k141_182_33 and k141_182_34 and k141_182_36) or (k141_182_34 and k141_182_35 and k141_182_36)
   Rhea 29995, 29996; MetaNetX MNXR103338

118. P methyltoluene passive diffusion
   P-methyltoluene [periplasm] => P-methyltoluene [cytosol]
   MetaNetX MNXR103388

119. R 3 Hydroxy acid transport diffusion C50   periplasm
   3 Hydroxypentanoic acid [periplasm] <=> 3 Hydroxypentanoic acid [cytosol]

120. D-ribose transport via ABC system (periplasm), EC 3.6.3.17
   ATP [cytosol] + H2O [cytosol] + D-Ribose [periplasm] => ADP [cytosol] + H+ [cytosol] + Phosphate [cytosol] + D-Ribose [cytosol]
   Genes: k141_164_27 or k141_19_6 or (k141_19_6 and k141_92_193)
   Rhea 29903, 29904; MetaNetX MNXR104034

121. L-rhamnose transport via proton symport (periplasm)
   H+ [periplasm] + L-Rhamnose [periplasm] => H+ [cytosol] + L-Rhamnose [cytosol]
   Genes: k141_89_12
   Rhea 29947, 29948; MetaNetX MNXR104041

122. Salmochelin S4 transport via ABC system periplasm
   ATP [cytosol] + H2O [cytosol] + Salmochelin-S4 [cytosol] => ADP [cytosol] + H+ [cytosol] + Phosphate [cytosol] + Salmochelin-S4 [periplasm]
   Genes: k141_220_71 or k141_92_173
   MetaNetX MNXR104260

123. Sulfite transport via ABC system (periplasm)
   ATP [cytosol] + H2O [cytosol] + Sulfite [periplasm] => ADP [cytosol] + H+ [cytosol] + Phosphate [cytosol] + Sulfite [cytosol]
   Genes: k141_70_26 or (k141_172_189 and k141_182_34)
   MetaNetX MNXR104458

124. Sulfate transport via sodium symport
   Sodium [periplasm] + Sulfate [periplasm] => Sodium [cytosol] + Sulfate [cytosol]
   Genes: k141_148_2

125. Spermidine transport via ABC system (periplasm), EC 3.6.3.31
   ATP [cytosol] + H2O [cytosol] + Spermidine [periplasm] => ADP [cytosol] + H+ [cytosol] + Phosphate [cytosol] + Spermidine [cytosol]
   Genes: k141_182_36 or (k141_182_34 and k141_182_35 and k141_182_36)
   Rhea 29999, 30000; MetaNetX MNXR104494

126. Succinate transport via diffusion in (periplasm)
   Succinate [periplasm] <=> Succinate [cytosol]
   Genes: k141_130_8

127. D Tartrate facilitated transport periplasm
   D-tartrate [periplasm] <=> D-tartrate [cytosol]
   Genes: k141_148_2
   Rhea 35199, 35200; MetaNetX MNXR104722

128. Thymidine transport in via proton symport (periplasm)
   H+ [periplasm] + Thymidine [periplasm] => H+ [cytosol] + Thymidine [cytosol]
   Genes: k141_1_5
   Rhea 29955, 29956; MetaNetX MNXR104818

129. L-threonine transport via ABC system (periplasm)
   ATP [cytosol] + H2O [cytosol] + L-Threonine [periplasm] => ADP [cytosol] + H+ [cytosol] + Phosphate [cytosol] + L-Threonine [cytosol]
   Genes: k141_172_187 or (k141_172_187 and k141_19_6)
   MetaNetX MNXR104849

130. Trinitrotoluene transport via diffusion  periplasm to cytosol  irreversible
   2 4 6 Trinitrotoluene [periplasm] => 2 4 6 Trinitrotoluene [cytosol]

131. Toluene transport in via proton symport
   H+ [periplasm] + Toluene [periplasm] => H+ [cytosol] + Toluene [cytosol]
   MetaNetX MNXR104916

132. Trehalose transport via PEP:Pyr PTS (periplasm), EC 2.7.1.69
   Phosphoenolpyruvate [cytosol] + Trehalose [periplasm] => Pyruvate [cytosol] + Alpha,alpha'-Trehalose 6-phosphate [cytosol]
   Genes: k141_109_9
   MetaNetX MNXR104931

133. Tetracycline transport
   H+ [periplasm] + Tetracycline [periplasm] => H+ [cytosol] + Tetracycline [cytosol]

134. Urea transport via facilitate diffusion (periplasm)
   Urea [periplasm] <=> Urea [cytosol]
   Rhea 32799, 32800; MetaNetX MNXR105156

135. Uridine transport in via proton symport (periplasm)
   H+ [periplasm] + Uridine [periplasm] => H+ [cytosol] + Uridine [cytosol]
   Genes: k141_1_5
   Rhea 29951, 29952; MetaNetX MNXR105166

136. L-valine transport via ABC system (periplasm)
   ATP [cytosol] + H2O [cytosol] + L-Valine [periplasm] => ADP [cytosol] + H+ [cytosol] + Phosphate [cytosol] + L-Valine [cytosol]
   Genes: k141_119_81 or k141_172_187 or k141_50_11 or (k141_164_27 and k141_172_187) or (k141_172_187 and k141_19_6)
   Rhea 29803, 29804; MetaNetX MNXR105187

137. Xanthosine transport via proton symport (periplasm)
   H+ [periplasm] + Xanthosine [periplasm] => H+ [cytosol] + Xanthosine [cytosol]
   Genes: k141_1_5
   Rhea 28939, 28940; MetaNetX MNXR105246

138. D-xylose transport via ABC system (periplasm)
   ATP [cytosol] + H2O [cytosol] + D-Xylose [periplasm] => ADP [cytosol] + H+ [cytosol] + Phosphate [cytosol] + D-Xylose [cytosol]
   Genes: k141_257_109 or k141_92_193
   Rhea 29899, 29900; MetaNetX MNXR105268

139. D-xylose transport in via proton symport (periplasm)
   H+ [periplasm] + D-Xylose [periplasm] => H+ [cytosol] + D-Xylose [cytosol]
   Genes: k141_190_50 or k141_203_59 or k141_251_89
   Rhea 28959, 28960; MetaNetX MNXR105271

140. 4-hydroxybenzoate transport out via antiporter
   4-Hydroxybenzoate [cytosol] + H+ [periplasm] => 4-Hydroxybenzoate [periplasm] + H+ [cytosol]
   Genes: k141_238_22

141. UHBZ1t LPAREN pp RPAREN
   4-Hydroxybenzoate [periplasm] + H+ [periplasm] => 4-Hydroxybenzoate [cytosol] + H+ [cytosol]
   MetaNetX MNXR105109

142. L-alanine transport via ABC system (periplasm)
   L-Alanine [periplasm] + ATP [cytosol] + H2O [cytosol] => ADP [cytosol] + L-Alanine [cytosol] + H+ [cytosol] + Phosphate [cytosol]
   Genes: k141_164_27 or k141_172_187 or (k141_172_187 and k141_19_6)
   MetaNetX MNXR95703

143. L-alanine export via facilited diffusion
   L-Alanine [cytosol] => L-Alanine [periplasm]

144. L-alanine transport in via proton symport (periplasm)
   L-Alanine [periplasm] + H+ [periplasm] => L-Alanine [cytosol] + H+ [cytosol]
   Genes: k141_103_86
   Rhea 29443, 29444; MetaNetX MNXR95704

145. L-alanine transport in via sodium symport (periplasm)
   L-Alanine [periplasm] + Sodium [periplasm] => L-Alanine [cytosol] + Sodium [cytosol]
   Genes: k141_107_41
   Rhea 29283, 29284; MetaNetX MNXR95692

146. L-arabinose transport via proton symport (periplasm)
   L-Arabinose [periplasm] + H+ [periplasm] => L-Arabinose [cytosol] + H+ [cytosol]
   Genes: k141_225_5 or k141_251_89
   MetaNetX MNXR95936

147. L-arabinose transport via proton antiport (periplasm)
   L-Arabinose [cytosol] + H+ [periplasm] => L-Arabinose [periplasm] + H+ [cytosol]
   Genes: k141_109_4
   MetaNetX MNXR95937

148. Arginine/ornithine antiporter (periplasm)
   L-Arginine [periplasm] + Ornithine [cytosol] <=> L-Arginine [cytosol] + Ornithine [periplasm]
   Rhea 34991, 34992; MetaNetX MNXR95946

149. L-arginine transport out via proton antiport (cytoplasm to periplasm)
   L-Arginine [cytosol] + H+ [periplasm] => L-Arginine [periplasm] + H+ [cytosol]
   MetaNetX MNXR95954

150. L-arginine transport via ABC system (periplasm), EC 3.6.3.21
   L-Arginine [periplasm] + ATP [cytosol] + H2O [cytosol] => ADP [cytosol] + L-Arginine [cytosol] + H+ [cytosol] + Phosphate [cytosol]
   Genes: k141_172_189 or k141_19_6 or k141_21_73 or k141_31_28 or k141_50_11
   Rhea 29879, 29880; MetaNetX MNXR95952

151. Ornithine transport via ABC system (periplasm), EC 3.6.3.21
   ATP [cytosol] + H2O [cytosol] + Ornithine [periplasm] => ADP [cytosol] + H+ [cytosol] + Ornithine [cytosol] + Phosphate [cytosol]
   Genes: k141_172_189 or k141_31_28
   Rhea 29883, 29884; MetaNetX MNXR102222

152. Arsenate reversible transport via symport (periplasm)
   Arsenate [periplasm] + H+ [periplasm] => Arsenate [cytosol] + H+ [cytosol]
   Genes: k141_257_102
   MetaNetX MNXR96074

153. Arsenate transporter via sodium antiport (periplasm)
   Arsenate [cytosol] + Sodium [periplasm] => Arsenate [periplasm] + Sodium [cytosol]
   Genes: k141_220_62
   MetaNetX MNXR96075

154. Cadmium (Cd+2) transport out via proton antiport (periplasm)
   Cadmium [cytosol] + H+ [periplasm] + Potassium [periplasm] => Cadmium [periplasm] + H+ [cytosol] + Potassium [cytosol]
   Genes: (k141_0_42 and k141_203_64 and k141_262_78) or (k141_0_42 and k141_30_4 and k141_92_110) or (k141_145_53 and k141_203_64 and k141_262_78) or (k141_145_53 and k141_30_4 and k141_92_110)
   MetaNetX MNXR96498

155. Ammonium transport out via K+ antiport (periplasm)
   Potassium [cytosol] + Ammonium [periplasm] => Potassium [periplasm] + Ammonium [cytosol]
   Genes: k141_182_27
   MetaNetX MNXR101952

156. Cobalt transport out via proton antiporter (periplasm)
   Co2+ [cytosol] + H+ [periplasm] + Potassium [periplasm] => Co2+ [periplasm] + H+ [cytosol] + Potassium [cytosol]
   Genes: (k141_0_42 and k141_203_64 and k141_262_78) or (k141_0_42 and k141_30_4 and k141_92_110) or (k141_145_53 and k141_203_64 and k141_262_78) or (k141_145_53 and k141_30_4 and k141_92_110)
   MetaNetX MNXR96822

157. Iron(II) transport out via antiport (periplasm)
   Fe2+ [cytosol] + H+ [periplasm] + Potassium [periplasm] => Fe2+ [periplasm] + H+ [cytosol] + Potassium [cytosol]
   Genes: (k141_0_42 and k141_203_64 and k141_262_78) or (k141_0_42 and k141_30_4 and k141_92_110) or (k141_145_53 and k141_203_64 and k141_262_78) or (k141_145_53 and k141_30_4 and k141_92_110)
   MetaNetX MNXR99507

158. Iron (II) transport via ABC system (GTP) (periplasm)
   Fe2+ [periplasm] + GTP [cytosol] + H2O [cytosol] => Fe2+ [cytosol] + GDP [cytosol] + H+ [cytosol] + Phosphate [cytosol]
   Genes: k141_199_14
   MetaNetX MNXR99502

159. H+/K+ gastric/non-gastric P-ATPase and ABC ATPase (periplasm), EC 3.6.3.10, 3.6.3.12
   ATP [cytosol] + H2O [cytosol] + Potassium [periplasm] => ADP [cytosol] + H+ [periplasm] + Potassium [cytosol] + Phosphate [cytosol]
   Genes: k141_247_28 and k141_247_29 and k141_247_30
   Rhea 16777, 16778; MetaNetX MNXR100657

160. Nickel transport out via antiport (periplasm)
   H+ [periplasm] + Potassium [periplasm] + Nickel [cytosol] => H+ [cytosol] + Potassium [cytosol] + Nickel [periplasm]
   Genes: (k141_0_42 and k141_203_64 and k141_262_78) or (k141_0_42 and k141_30_4 and k141_92_110) or (k141_145_53 and k141_203_64 and k141_262_78) or (k141_145_53 and k141_30_4 and k141_92_110)
   MetaNetX MNXR101957

161. Zinc transport out via antiport (periplasm)
   H+ [periplasm] + Potassium [periplasm] + Zinc [cytosol] => H+ [cytosol] + Potassium [cytosol] + Zinc [periplasm]
   Genes: (k141_0_42 and k141_203_64 and k141_262_78) or (k141_0_42 and k141_30_4 and k141_92_110) or (k141_145_53 and k141_203_64 and k141_262_78) or (k141_145_53 and k141_30_4 and k141_92_110)
   MetaNetX MNXR105279

162. Chromate transport via ABC system (periplasm)
   ATP [cytosol] + Chromate [periplasm] + H2O [cytosol] => ADP [cytosol] + Chromate [cytosol] + H+ [cytosol] + Phosphate [cytosol]
   Genes: k141_70_26 or (k141_172_189 and k141_182_34)
   MetaNetX MNXR96912

163. Chromate transport out via proton antiport (cytoplasm to periplasm)
   Chromate [cytosol] + H+ [periplasm] => Chromate [periplasm] + H+ [cytosol]
   Genes: k141_178_28 or (k141_178_28 and k141_178_29)
   MetaNetX MNXR96913

164. L-cysteine export via ABC system (cytoplasm to periplasm), EC 3.6.3.21
   ATP [cytosol] + L-Cysteine [cytosol] + H2O [cytosol] => ADP [cytosol] + L-Cysteine [periplasm] + H+ [cytosol] + Phosphate [cytosol]
   Genes: (k141_142_19 and k141_161_17) or (k141_161_17 and k141_217_8) or (k141_161_17 and k141_226_42) or (k141_217_8 and k141_217_9)
   Rhea 29783, 29784; MetaNetX MNXR97026

165. L-cysteine uptake via ABC system (periplasm), EC 3.6.3.21
   ATP [cytosol] + L-Cysteine [periplasm] + H2O [cytosol] => ADP [cytosol] + L-Cysteine [cytosol] + H+ [cytosol] + Phosphate [cytosol]
   Genes: k141_172_189 or k141_70_26
   Rhea 29783, 29784; MetaNetX MNXR97025

166. D-arabinose transport via proton symport (periplasm)
   D Arabinose [periplasm] + H+ [periplasm] => D Arabinose [cytosol] + H+ [cytosol]
   Genes: k141_225_5 or k141_251_89
   MetaNetX MNXR97148

167. D-arabinose transport via proton antiport (periplasm)
   D Arabinose [cytosol] + H+ [periplasm] => D Arabinose [periplasm] + H+ [cytosol]
   Genes: k141_109_4
   MetaNetX MNXR97149

168. Glycine betaine transport via ABC system (periplasm)
   ATP [cytosol] + Glycine betaine [periplasm] + H2O [cytosol] => ADP [cytosol] + Glycine betaine [cytosol] + H+ [cytosol] + Phosphate [cytosol]
   Genes: k141_256_30
   Rhea 32783, 32784; MetaNetX MNXR100314

169. Glycine betaine transport via proton antiport (periplasm)
   Glycine betaine [cytosol] + H+ [periplasm] => Glycine betaine [periplasm] + H+ [cytosol]

170. Glycine transport in via sodium symport (periplasm)
   Glycine [periplasm] + Sodium [periplasm] => Glycine [cytosol] + Sodium [cytosol]
   Genes: k141_107_41
   MetaNetX MNXR100351

171. Glycine transport via facillitated diffusion
   Glycine [cytosol] <=> Glycine [periplasm]

172. L-lysine transport via ABC system (periplasm), EC 3.6.3.21
   ATP [cytosol] + H2O [cytosol] + L-Lysine [periplasm] => ADP [cytosol] + H+ [cytosol] + L-Lysine [cytosol] + Phosphate [cytosol]
   Genes: k141_172_189 or k141_21_73 or k141_31_28 or k141_50_11
   Rhea 29887, 29888; MetaNetX MNXR101265

173. L-lysine transport out via proton antiport (cytoplasm to periplasm)
   H+ [periplasm] + L-Lysine [cytosol] => H+ [cytosol] + L-Lysine [periplasm]
   Genes: k141_31_41
   MetaNetX MNXR101267

174. Melibiose transport in via symport (periplasm)
   H+ [periplasm] + Melibiose [periplasm] => H+ [cytosol] + Melibiose [cytosol]
   MetaNetX MNXR138587

175. Melibiose transport in via antiport (periplasm)
   H+ [periplasm] + Melibiose [cytosol] => H+ [cytosol] + Melibiose [periplasm]
   Genes: k141_109_4
   MetaNetX MNXR138588

176. Manganese transport in via permease (no H+)
   Manganese [cytosol] => Manganese [periplasm]
   Genes: k141_95_43

177. Manganese (Mn+2) transport in via proton symport (periplasm)
   H+ [periplasm] + Manganese [periplasm] => H+ [cytosol] + Manganese [cytosol]
   Genes: k141_145_39 or k141_5_6
   Rhea 29007, 29008; MetaNetX MNXR101681

178. Protoheme transport via ABC system  periplasm to cytosol
   ATP [cytosol] + H2O [cytosol] + Protoheme [periplasm] => ADP [cytosol] + H+ [cytosol] + Protoheme [cytosol] + Phosphate [cytosol]
   Genes: k141_125_19

179. Protoheme transport via ABC system (periplasm), EC 3.6.3.41
   ATP [cytosol] + H2O [cytosol] + Protoheme [cytosol] => ADP [cytosol] + H+ [cytosol] + Protoheme [periplasm] + Phosphate [cytosol]
   Genes: k141_257_109 or k141_78_9
   Rhea 19261, 19262; MetaNetX MNXR102624